One subsystem of genome-scale metabolic model for Pseudomonas aeruginosa PAO1 (medeirosfilho1/Integration-paeruginosa), a genome-scale metabolic model of Pseudomonas aeruginosa PAO1: 1187 reactions and 48 genes (part 15 of 19).

reaction | equation | compartment | EC | gene rule | PMID
Lipid A GlcNI C3 C10:0(3-OH) hydrolysis | H2O [periplasm] + Pseudomonas aeruginosa O5 lipopolysaccharide||modified Lipid A|GlcNI-C2-C12:0-secondary-C12:0(2-OH)|GlcNI-C3-C10:0|GlcNII-C2prime-C12:0-secondary-C12:0(2-OH)|GlcNII-C3prime-C10:0|no AraN [extracellular] -> H+ [periplasm] + Pseudomonas aeruginosa O5 lipopolysaccharide||modified Lipid A|GlcNI-C2-C12:0-secondary-C12:0(2-OH)|GlcNI-C3|GlcNII-C2prime-C12:0-secondary-C12:0(2-OH)|GlcNII-C3prime-C10:0|no AraN [extracellular] + (R)-3-hydroxydecanoate [periplasm] | several | - | pagL | -
Lipid A GlcNII C3-prime palmitoyltransferase (PE, outer leaflet of ourter membrane) | phosphatidylethanolamine dihexadecanoyl [periplasm] + Pseudomonas aeruginosa O5 lipopolysaccharide||modified Lipid A|GlcNI-C2-C12:0-secondary-C12:0(2-OH)|GlcNI-C3|GlcNII-C2prime-C12:0-secondary-C12:0(2-OH)|GlcNII-C3prime-C10:0|no AraN [extracellular] -> 2-Acyl-sn-glycero-3-phosphoethanolamine (n-C16:0) [periplasm] + Pseudomonas aeruginosa O5 lipopolysaccharide||modified Lipid A|GlcNI-C2-C12:0-secondary-C12:0(2-OH)|GlcNI-C3|GlcNII-C2prime-C12:0-secondary-C12:0(2-OH)|GlcNII-C3prime-C10:0-secondary-C16:0|no AraN [extracellular] | several | - | PA1343 | -
Lipid A GlcNII C3-prime palmitoyltransferase (PG, outer leaflet of ourter membrane) | Phosphatidylglycerol dihexadecanoyl [periplasm] + Pseudomonas aeruginosa O5 lipopolysaccharide||modified Lipid A|GlcNI-C2-C12:0-secondary-C12:0(2-OH)|GlcNI-C3|GlcNII-C2prime-C12:0-secondary-C12:0(2-OH)|GlcNII-C3prime-C10:0|no AraN [extracellular] -> 2-Acyl-sn-glycero-3-phosphoglycerol hexadecanoyl [periplasm] + Pseudomonas aeruginosa O5 lipopolysaccharide||modified Lipid A|GlcNI-C2-C12:0-secondary-C12:0(2-OH)|GlcNI-C3|GlcNII-C2prime-C12:0-secondary-C12:0(2-OH)|GlcNII-C3prime-C10:0-secondary-C16:0|no AraN [extracellular] | several | - | PA1343 | -
Lipid A GlcNII C3-prime palmitoyltransferase (PC, outer leaflet of ourter membrane) | Pseudomonas aeruginosa O5 lipopolysaccharide||modified Lipid A|GlcNI-C2-C12:0-secondary-C12:0(2-OH)|GlcNI-C3|GlcNII-C2prime-C12:0-secondary-C12:0(2-OH)|GlcNII-C3prime-C10:0|no AraN [extracellular] + 1,2-Dihexadecanoyl-sn-glycero-3-phosphocholine [periplasm] -> Pseudomonas aeruginosa O5 lipopolysaccharide||modified Lipid A|GlcNI-C2-C12:0-secondary-C12:0(2-OH)|GlcNI-C3|GlcNII-C2prime-C12:0-secondary-C12:0(2-OH)|GlcNII-C3prime-C10:0-secondary-C16:0|no AraN [extracellular] + 2-Acyl-sn-glycero-3-phosphocholine hexadecanoyl [periplasm] | several | - | PA1343 | -
Lipid A GlcNI C3 C10:0(3-OH) hydrolysis | H2O [periplasm] + Pseudomonas aeruginosa O5 lipopolysaccharide||modified Lipid A|GlcNI-C2-C12:0|GlcNI-C3-C10:0|GlcNII-C2prime-C12:0|GlcNII-C3prime-C10:0|GlcNI-C1-AraN GlcNII-C1prime-AraN [extracellular] -> H+ [periplasm] + Pseudomonas aeruginosa O5 lipopolysaccharide||modified Lipid A|GlcNI-C2-C12:0|GlcNI-C3|GlcNII-C2prime-C12:0|GlcNII-C3prime-C10:0|GlcNI-C1-AraN GlcNII-C1prime-AraN [extracellular] + (R)-3-hydroxydecanoate [periplasm] | several | - | pagL | -
Lipid A GlcNII C3-prime palmitoyltransferase (PE, outer leaflet of ourter membrane) | phosphatidylethanolamine dihexadecanoyl [periplasm] + Pseudomonas aeruginosa O5 lipopolysaccharide||modified Lipid A|GlcNI-C2-C12:0|GlcNI-C3|GlcNII-C2prime-C12:0|GlcNII-C3prime-C10:0|GlcNI-C1-AraN GlcNII-C1prime-AraN [extracellular] -> 2-Acyl-sn-glycero-3-phosphoethanolamine (n-C16:0) [periplasm] + Pseudomonas aeruginosa O5 lipopolysaccharide||modified Lipid A|GlcNI-C2-C12:0|GlcNI-C3|GlcNII-C2prime-C12:0|GlcNII-C3prime-C10:0-secondary-C16:0|GlcNI-C1-AraN GlcNII-C1prime-AraN [extracellular] | several | - | PA1343 | -
Lipid A GlcNII C3-prime palmitoyltransferase (PG, outer leaflet of ourter membrane) | Phosphatidylglycerol dihexadecanoyl [periplasm] + Pseudomonas aeruginosa O5 lipopolysaccharide||modified Lipid A|GlcNI-C2-C12:0|GlcNI-C3|GlcNII-C2prime-C12:0|GlcNII-C3prime-C10:0|GlcNI-C1-AraN GlcNII-C1prime-AraN [extracellular] -> 2-Acyl-sn-glycero-3-phosphoglycerol hexadecanoyl [periplasm] + Pseudomonas aeruginosa O5 lipopolysaccharide||modified Lipid A|GlcNI-C2-C12:0|GlcNI-C3|GlcNII-C2prime-C12:0|GlcNII-C3prime-C10:0-secondary-C16:0|GlcNI-C1-AraN GlcNII-C1prime-AraN [extracellular] | several | - | PA1343 | -
Lipid A GlcNII C3-prime palmitoyltransferase (PC, outer leaflet of ourter membrane) | Pseudomonas aeruginosa O5 lipopolysaccharide||modified Lipid A|GlcNI-C2-C12:0|GlcNI-C3|GlcNII-C2prime-C12:0|GlcNII-C3prime-C10:0|GlcNI-C1-AraN GlcNII-C1prime-AraN [extracellular] + 1,2-Dihexadecanoyl-sn-glycero-3-phosphocholine [periplasm] -> Pseudomonas aeruginosa O5 lipopolysaccharide||modified Lipid A|GlcNI-C2-C12:0|GlcNI-C3|GlcNII-C2prime-C12:0|GlcNII-C3prime-C10:0-secondary-C16:0|GlcNI-C1-AraN GlcNII-C1prime-AraN [extracellular] + 2-Acyl-sn-glycero-3-phosphocholine hexadecanoyl [periplasm] | several | - | PA1343 | -
Lipid A GlcNI C3 C10:0(3-OH) hydrolysis | H2O [periplasm] + Pseudomonas aeruginosa O5 lipopolysaccharide||modified Lipid A|GlcNI-C2-C12:0-secondary-C12:0(2-OH)|GlcNI-C3-C10:0|GlcNII-C2prime-C12:0|GlcNII-C3prime-C10:0|GlcNI-C1-AraN GlcNII-C1prime-AraN [extracellular] -> H+ [periplasm] + Pseudomonas aeruginosa O5 lipopolysaccharide||modified Lipid A|GlcNI-C2-C12:0-secondary-C12:0(2-OH)|GlcNI-C3|GlcNII-C2prime-C12:0|GlcNII-C3prime-C10:0|GlcNI-C1-AraN GlcNII-C1prime-AraN [extracellular] + (R)-3-hydroxydecanoate [periplasm] | several | - | pagL | -
Lipid A GlcNII C3-prime palmitoyltransferase (PE, outer leaflet of ourter membrane) | phosphatidylethanolamine dihexadecanoyl [periplasm] + Pseudomonas aeruginosa O5 lipopolysaccharide||modified Lipid A|GlcNI-C2-C12:0-secondary-C12:0(2-OH)|GlcNI-C3|GlcNII-C2prime-C12:0|GlcNII-C3prime-C10:0|GlcNI-C1-AraN GlcNII-C1prime-AraN [extracellular] -> 2-Acyl-sn-glycero-3-phosphoethanolamine (n-C16:0) [periplasm] + Pseudomonas aeruginosa O5 lipopolysaccharide||modified Lipid A|GlcNI-C2-C12:0-secondary-C12:0(2-OH)|GlcNI-C3|GlcNII-C2prime-C12:0|GlcNII-C3prime-C10:0-secondary-C16:0|GlcNI-C1-AraN GlcNII-C1prime-AraN [extracellular] | several | - | PA1343 | -
Lipid A GlcNII C3-prime palmitoyltransferase (PG, outer leaflet of ourter membrane) | Phosphatidylglycerol dihexadecanoyl [periplasm] + Pseudomonas aeruginosa O5 lipopolysaccharide||modified Lipid A|GlcNI-C2-C12:0-secondary-C12:0(2-OH)|GlcNI-C3|GlcNII-C2prime-C12:0|GlcNII-C3prime-C10:0|GlcNI-C1-AraN GlcNII-C1prime-AraN [extracellular] -> 2-Acyl-sn-glycero-3-phosphoglycerol hexadecanoyl [periplasm] + Pseudomonas aeruginosa O5 lipopolysaccharide||modified Lipid A|GlcNI-C2-C12:0-secondary-C12:0(2-OH)|GlcNI-C3|GlcNII-C2prime-C12:0|GlcNII-C3prime-C10:0-secondary-C16:0|GlcNI-C1-AraN GlcNII-C1prime-AraN [extracellular] | several | - | PA1343 | -
Lipid A GlcNII C3-prime palmitoyltransferase (PC, outer leaflet of ourter membrane) | Pseudomonas aeruginosa O5 lipopolysaccharide||modified Lipid A|GlcNI-C2-C12:0-secondary-C12:0(2-OH)|GlcNI-C3|GlcNII-C2prime-C12:0|GlcNII-C3prime-C10:0|GlcNI-C1-AraN GlcNII-C1prime-AraN [extracellular] + 1,2-Dihexadecanoyl-sn-glycero-3-phosphocholine [periplasm] -> Pseudomonas aeruginosa O5 lipopolysaccharide||modified Lipid A|GlcNI-C2-C12:0-secondary-C12:0(2-OH)|GlcNI-C3|GlcNII-C2prime-C12:0|GlcNII-C3prime-C10:0-secondary-C16:0|GlcNI-C1-AraN GlcNII-C1prime-AraN [extracellular] + 2-Acyl-sn-glycero-3-phosphocholine hexadecanoyl [periplasm] | several | - | PA1343 | -
Lipid A GlcNI C3 C10:0(3-OH) hydrolysis | H2O [periplasm] + Pseudomonas aeruginosa O5 lipopolysaccharide||modified Lipid A|GlcNI-C2-C12:0-secondary-C12:0(2-OH)|GlcNI-C3-C10:0|GlcNII-C2prime-C12:0|GlcNII-C3prime-C10:0|GlcNII-C1prime-AraN [extracellular] -> H+ [periplasm] + Pseudomonas aeruginosa O5 lipopolysaccharide||modified Lipid A|GlcNI-C2-C12:0-secondary-C12:0(2-OH)|GlcNI-C3|GlcNII-C2prime-C12:0|GlcNII-C3prime-C10:0|GlcNII-C1prime-AraN [extracellular] + (R)-3-hydroxydecanoate [periplasm] | several | - | pagL | -
Lipid A GlcNII C3-prime palmitoyltransferase (PE, outer leaflet of ourter membrane) | phosphatidylethanolamine dihexadecanoyl [periplasm] + Pseudomonas aeruginosa O5 lipopolysaccharide||modified Lipid A|GlcNI-C2-C12:0-secondary-C12:0(2-OH)|GlcNI-C3|GlcNII-C2prime-C12:0|GlcNII-C3prime-C10:0|GlcNII-C1prime-AraN [extracellular] -> 2-Acyl-sn-glycero-3-phosphoethanolamine (n-C16:0) [periplasm] + Pseudomonas aeruginosa O5 lipopolysaccharide||modified Lipid A|GlcNI-C2-C12:0-secondary-C12:0(2-OH)|GlcNI-C3|GlcNII-C2prime-C12:0|GlcNII-C3prime-C10:0-secondary-C16:0|GlcNII-C1prime-AraN [extracellular] | several | - | PA1343 | -
Lipid A GlcNII C3-prime palmitoyltransferase (PG, outer leaflet of ourter membrane) | Phosphatidylglycerol dihexadecanoyl [periplasm] + Pseudomonas aeruginosa O5 lipopolysaccharide||modified Lipid A|GlcNI-C2-C12:0-secondary-C12:0(2-OH)|GlcNI-C3|GlcNII-C2prime-C12:0|GlcNII-C3prime-C10:0|GlcNII-C1prime-AraN [extracellular] -> 2-Acyl-sn-glycero-3-phosphoglycerol hexadecanoyl [periplasm] + Pseudomonas aeruginosa O5 lipopolysaccharide||modified Lipid A|GlcNI-C2-C12:0-secondary-C12:0(2-OH)|GlcNI-C3|GlcNII-C2prime-C12:0|GlcNII-C3prime-C10:0-secondary-C16:0|GlcNII-C1prime-AraN [extracellular] | several | - | PA1343 | -
Lipid A GlcNII C3-prime palmitoyltransferase (PC, outer leaflet of ourter membrane) | Pseudomonas aeruginosa O5 lipopolysaccharide||modified Lipid A|GlcNI-C2-C12:0-secondary-C12:0(2-OH)|GlcNI-C3|GlcNII-C2prime-C12:0|GlcNII-C3prime-C10:0|GlcNII-C1prime-AraN [extracellular] + 1,2-Dihexadecanoyl-sn-glycero-3-phosphocholine [periplasm] -> Pseudomonas aeruginosa O5 lipopolysaccharide||modified Lipid A|GlcNI-C2-C12:0-secondary-C12:0(2-OH)|GlcNI-C3|GlcNII-C2prime-C12:0|GlcNII-C3prime-C10:0-secondary-C16:0|GlcNII-C1prime-AraN [extracellular] + 2-Acyl-sn-glycero-3-phosphocholine hexadecanoyl [periplasm] | several | - | PA1343 | -
Lipid A GlcNI C3 C10:0(3-OH) hydrolysis | H2O [periplasm] + Pseudomonas aeruginosa O5 lipopolysaccharide||modified Lipid A|GlcNI-C2-C12:0-secondary-C12:0|GlcNI-C3-C10:0|GlcNII-C2prime-C12:0-secondary-C12:0(2-OH)|GlcNII-C3prime-C10:0|no AraN [extracellular] -> H+ [periplasm] + Pseudomonas aeruginosa O5 lipopolysaccharide||modified Lipid A|GlcNI-C2-C12:0-secondary-C12:0|GlcNI-C3|GlcNII-C2prime-C12:0-secondary-C12:0(2-OH)|GlcNII-C3prime-C10:0|no AraN [extracellular] + (R)-3-hydroxydecanoate [periplasm] | several | - | pagL | -
Lipid A GlcNII C3-prime palmitoyltransferase (PE, outer leaflet of ourter membrane) | phosphatidylethanolamine dihexadecanoyl [periplasm] + Pseudomonas aeruginosa O5 lipopolysaccharide||modified Lipid A|GlcNI-C2-C12:0-secondary-C12:0|GlcNI-C3|GlcNII-C2prime-C12:0-secondary-C12:0(2-OH)|GlcNII-C3prime-C10:0|no AraN [extracellular] -> 2-Acyl-sn-glycero-3-phosphoethanolamine (n-C16:0) [periplasm] + Pseudomonas aeruginosa O5 lipopolysaccharide||modified Lipid A|GlcNI-C2-C12:0-secondary-C12:0|GlcNI-C3|GlcNII-C2prime-C12:0-secondary-C12:0(2-OH)|GlcNII-C3prime-C10:0-secondary-C16:0|no AraN [extracellular] | several | - | PA1343 | -
Lipid A GlcNII C3-prime palmitoyltransferase (PG, outer leaflet of ourter membrane) | Phosphatidylglycerol dihexadecanoyl [periplasm] + Pseudomonas aeruginosa O5 lipopolysaccharide||modified Lipid A|GlcNI-C2-C12:0-secondary-C12:0|GlcNI-C3|GlcNII-C2prime-C12:0-secondary-C12:0(2-OH)|GlcNII-C3prime-C10:0|no AraN [extracellular] -> 2-Acyl-sn-glycero-3-phosphoglycerol hexadecanoyl [periplasm] + Pseudomonas aeruginosa O5 lipopolysaccharide||modified Lipid A|GlcNI-C2-C12:0-secondary-C12:0|GlcNI-C3|GlcNII-C2prime-C12:0-secondary-C12:0(2-OH)|GlcNII-C3prime-C10:0-secondary-C16:0|no AraN [extracellular] | several | - | PA1343 | -
Lipid A GlcNII C3-prime palmitoyltransferase (PC, outer leaflet of ourter membrane) | Pseudomonas aeruginosa O5 lipopolysaccharide||modified Lipid A|GlcNI-C2-C12:0-secondary-C12:0|GlcNI-C3|GlcNII-C2prime-C12:0-secondary-C12:0(2-OH)|GlcNII-C3prime-C10:0|no AraN [extracellular] + 1,2-Dihexadecanoyl-sn-glycero-3-phosphocholine [periplasm] -> Pseudomonas aeruginosa O5 lipopolysaccharide||modified Lipid A|GlcNI-C2-C12:0-secondary-C12:0|GlcNI-C3|GlcNII-C2prime-C12:0-secondary-C12:0(2-OH)|GlcNII-C3prime-C10:0-secondary-C16:0|no AraN [extracellular] + 2-Acyl-sn-glycero-3-phosphocholine hexadecanoyl [periplasm] | several | - | PA1343 | -
Lipid A GlcNI C3 C10:0(3-OH) hydrolysis | H2O [periplasm] + Pseudomonas aeruginosa O5 lipopolysaccharide||modified Lipid A|GlcNI-C2-C12:0-secondary-C12:0(2-OH)|GlcNI-C3-C10:0|GlcNII-C2prime-C12:0-secondary-C12:0|GlcNII-C3prime-C10:0|GlcNI-C1-AraN GlcNII-C1prime-AraN [extracellular] -> H+ [periplasm] + Pseudomonas aeruginosa O5 lipopolysaccharide||modified Lipid A|GlcNI-C2-C12:0-secondary-C12:0(2-OH)|GlcNI-C3|GlcNII-C2prime-C12:0-secondary-C12:0|GlcNII-C3prime-C10:0|GlcNI-C1-AraN GlcNII-C1prime-AraN [extracellular] + (R)-3-hydroxydecanoate [periplasm] | several | - | pagL | -
Lipid A GlcNII C3-prime palmitoyltransferase (PE, outer leaflet of ourter membrane) | phosphatidylethanolamine dihexadecanoyl [periplasm] + Pseudomonas aeruginosa O5 lipopolysaccharide||modified Lipid A|GlcNI-C2-C12:0-secondary-C12:0(2-OH)|GlcNI-C3|GlcNII-C2prime-C12:0-secondary-C12:0|GlcNII-C3prime-C10:0|GlcNI-C1-AraN GlcNII-C1prime-AraN [extracellular] -> 2-Acyl-sn-glycero-3-phosphoethanolamine (n-C16:0) [periplasm] + Pseudomonas aeruginosa O5 lipopolysaccharide||modified Lipid A|GlcNI-C2-C12:0-secondary-C12:0(2-OH)|GlcNI-C3|GlcNII-C2prime-C12:0-secondary-C12:0|GlcNII-C3prime-C10:0-secondary-C16:0|GlcNI-C1-AraN GlcNII-C1prime-AraN [extracellular] | several | - | PA1343 | -
Lipid A GlcNII C3-prime palmitoyltransferase (PG, outer leaflet of ourter membrane) | Phosphatidylglycerol dihexadecanoyl [periplasm] + Pseudomonas aeruginosa O5 lipopolysaccharide||modified Lipid A|GlcNI-C2-C12:0-secondary-C12:0(2-OH)|GlcNI-C3|GlcNII-C2prime-C12:0-secondary-C12:0|GlcNII-C3prime-C10:0|GlcNI-C1-AraN GlcNII-C1prime-AraN [extracellular] -> 2-Acyl-sn-glycero-3-phosphoglycerol hexadecanoyl [periplasm] + Pseudomonas aeruginosa O5 lipopolysaccharide||modified Lipid A|GlcNI-C2-C12:0-secondary-C12:0(2-OH)|GlcNI-C3|GlcNII-C2prime-C12:0-secondary-C12:0|GlcNII-C3prime-C10:0-secondary-C16:0|GlcNI-C1-AraN GlcNII-C1prime-AraN [extracellular] | several | - | PA1343 | -
Lipid A GlcNII C3-prime palmitoyltransferase (PC, outer leaflet of ourter membrane) | Pseudomonas aeruginosa O5 lipopolysaccharide||modified Lipid A|GlcNI-C2-C12:0-secondary-C12:0(2-OH)|GlcNI-C3|GlcNII-C2prime-C12:0-secondary-C12:0|GlcNII-C3prime-C10:0|GlcNI-C1-AraN GlcNII-C1prime-AraN [extracellular] + 1,2-Dihexadecanoyl-sn-glycero-3-phosphocholine [periplasm] -> Pseudomonas aeruginosa O5 lipopolysaccharide||modified Lipid A|GlcNI-C2-C12:0-secondary-C12:0(2-OH)|GlcNI-C3|GlcNII-C2prime-C12:0-secondary-C12:0|GlcNII-C3prime-C10:0-secondary-C16:0|GlcNI-C1-AraN GlcNII-C1prime-AraN [extracellular] + 2-Acyl-sn-glycero-3-phosphocholine hexadecanoyl [periplasm] | several | - | PA1343 | -
Lipid A GlcNI C3 C10:0(3-OH) hydrolysis | H2O [periplasm] + Pseudomonas aeruginosa O5 lipopolysaccharide||modified Lipid A|GlcNI-C2-C12:0-secondary-C12:0|GlcNI-C3-C10:0|GlcNII-C2prime-C12:0-secondary-C12:0|GlcNII-C3prime-C10:0|GlcNII-C1prime-AraN [extracellular] -> H+ [periplasm] + Pseudomonas aeruginosa O5 lipopolysaccharide||modified Lipid A|GlcNI-C2-C12:0-secondary-C12:0|GlcNI-C3|GlcNII-C2prime-C12:0-secondary-C12:0|GlcNII-C3prime-C10:0|GlcNII-C1prime-AraN [extracellular] + (R)-3-hydroxydecanoate [periplasm] | several | - | pagL | -
Lipid A GlcNII C3-prime palmitoyltransferase (PE, outer leaflet of ourter membrane) | phosphatidylethanolamine dihexadecanoyl [periplasm] + Pseudomonas aeruginosa O5 lipopolysaccharide||modified Lipid A|GlcNI-C2-C12:0-secondary-C12:0|GlcNI-C3|GlcNII-C2prime-C12:0-secondary-C12:0|GlcNII-C3prime-C10:0|GlcNII-C1prime-AraN [extracellular] -> 2-Acyl-sn-glycero-3-phosphoethanolamine (n-C16:0) [periplasm] + Pseudomonas aeruginosa O5 lipopolysaccharide||modified Lipid A|GlcNI-C2-C12:0-secondary-C12:0|GlcNI-C3|GlcNII-C2prime-C12:0-secondary-C12:0|GlcNII-C3prime-C10:0-secondary-C16:0|GlcNII-C1prime-AraN [extracellular] | several | - | PA1343 | -
Lipid A GlcNII C3-prime palmitoyltransferase (PG, outer leaflet of ourter membrane) | Phosphatidylglycerol dihexadecanoyl [periplasm] + Pseudomonas aeruginosa O5 lipopolysaccharide||modified Lipid A|GlcNI-C2-C12:0-secondary-C12:0|GlcNI-C3|GlcNII-C2prime-C12:0-secondary-C12:0|GlcNII-C3prime-C10:0|GlcNII-C1prime-AraN [extracellular] -> 2-Acyl-sn-glycero-3-phosphoglycerol hexadecanoyl [periplasm] + Pseudomonas aeruginosa O5 lipopolysaccharide||modified Lipid A|GlcNI-C2-C12:0-secondary-C12:0|GlcNI-C3|GlcNII-C2prime-C12:0-secondary-C12:0|GlcNII-C3prime-C10:0-secondary-C16:0|GlcNII-C1prime-AraN [extracellular] | several | - | PA1343 | -
Lipid A GlcNII C3-prime palmitoyltransferase (PC, outer leaflet of ourter membrane) | Pseudomonas aeruginosa O5 lipopolysaccharide||modified Lipid A|GlcNI-C2-C12:0-secondary-C12:0|GlcNI-C3|GlcNII-C2prime-C12:0-secondary-C12:0|GlcNII-C3prime-C10:0|GlcNII-C1prime-AraN [extracellular] + 1,2-Dihexadecanoyl-sn-glycero-3-phosphocholine [periplasm] -> Pseudomonas aeruginosa O5 lipopolysaccharide||modified Lipid A|GlcNI-C2-C12:0-secondary-C12:0|GlcNI-C3|GlcNII-C2prime-C12:0-secondary-C12:0|GlcNII-C3prime-C10:0-secondary-C16:0|GlcNII-C1prime-AraN [extracellular] + 2-Acyl-sn-glycero-3-phosphocholine hexadecanoyl [periplasm] | several | - | PA1343 | -
Lipid A GlcNI C3 C10:0(3-OH) hydrolysis | H2O [periplasm] + Pseudomonas aeruginosa O5 lipopolysaccharide||modified Lipid A|GlcNI-C2-C12:0-secondary-C12:0(2-OH)|GlcNI-C3-C10:0|GlcNII-C2prime-C12:0-secondary-C12:0(2-OH)|GlcNII-C3prime-C10:0|GlcNI-C1-AraN [extracellular] -> H+ [periplasm] + Pseudomonas aeruginosa O5 lipopolysaccharide||modified Lipid A|GlcNI-C2-C12:0-secondary-C12:0(2-OH)|GlcNI-C3|GlcNII-C2prime-C12:0-secondary-C12:0(2-OH)|GlcNII-C3prime-C10:0|GlcNI-C1-AraN [extracellular] + (R)-3-hydroxydecanoate [periplasm] | several | - | pagL | -
Lipid A GlcNII C3-prime palmitoyltransferase (PE, outer leaflet of ourter membrane) | phosphatidylethanolamine dihexadecanoyl [periplasm] + Pseudomonas aeruginosa O5 lipopolysaccharide||modified Lipid A|GlcNI-C2-C12:0-secondary-C12:0(2-OH)|GlcNI-C3|GlcNII-C2prime-C12:0-secondary-C12:0(2-OH)|GlcNII-C3prime-C10:0|GlcNI-C1-AraN [extracellular] -> 2-Acyl-sn-glycero-3-phosphoethanolamine (n-C16:0) [periplasm] + Pseudomonas aeruginosa O5 lipopolysaccharide||modified Lipid A|GlcNI-C2-C12:0-secondary-C12:0(2-OH)|GlcNI-C3|GlcNII-C2prime-C12:0-secondary-C12:0(2-OH)|GlcNII-C3prime-C10:0-secondary-C16:0|GlcNI-C1-AraN [extracellular] | several | - | PA1343 | -
Lipid A GlcNII C3-prime palmitoyltransferase (PG, outer leaflet of ourter membrane) | Phosphatidylglycerol dihexadecanoyl [periplasm] + Pseudomonas aeruginosa O5 lipopolysaccharide||modified Lipid A|GlcNI-C2-C12:0-secondary-C12:0(2-OH)|GlcNI-C3|GlcNII-C2prime-C12:0-secondary-C12:0(2-OH)|GlcNII-C3prime-C10:0|GlcNI-C1-AraN [extracellular] -> 2-Acyl-sn-glycero-3-phosphoglycerol hexadecanoyl [periplasm] + Pseudomonas aeruginosa O5 lipopolysaccharide||modified Lipid A|GlcNI-C2-C12:0-secondary-C12:0(2-OH)|GlcNI-C3|GlcNII-C2prime-C12:0-secondary-C12:0(2-OH)|GlcNII-C3prime-C10:0-secondary-C16:0|GlcNI-C1-AraN [extracellular] | several | - | PA1343 | -
Lipid A GlcNII C3-prime palmitoyltransferase (PC, outer leaflet of ourter membrane) | Pseudomonas aeruginosa O5 lipopolysaccharide||modified Lipid A|GlcNI-C2-C12:0-secondary-C12:0(2-OH)|GlcNI-C3|GlcNII-C2prime-C12:0-secondary-C12:0(2-OH)|GlcNII-C3prime-C10:0|GlcNI-C1-AraN [extracellular] + 1,2-Dihexadecanoyl-sn-glycero-3-phosphocholine [periplasm] -> Pseudomonas aeruginosa O5 lipopolysaccharide||modified Lipid A|GlcNI-C2-C12:0-secondary-C12:0(2-OH)|GlcNI-C3|GlcNII-C2prime-C12:0-secondary-C12:0(2-OH)|GlcNII-C3prime-C10:0-secondary-C16:0|GlcNI-C1-AraN [extracellular] + 2-Acyl-sn-glycero-3-phosphocholine hexadecanoyl [periplasm] | several | - | PA1343 | -
Lipid A GlcNI C3 C10:0(3-OH) hydrolysis | H2O [periplasm] + Pseudomonas aeruginosa O5 lipopolysaccharide||modified Lipid A|GlcNI-C2-C12:0-secondary-C12:0|GlcNI-C3-C10:0|GlcNII-C2prime-C12:0-secondary-C12:0(2-OH)|GlcNII-C3prime-C10:0|GlcNI-C1-AraN GlcNII-C1prime-AraN [extracellular] -> H+ [periplasm] + Pseudomonas aeruginosa O5 lipopolysaccharide||modified Lipid A|GlcNI-C2-C12:0-secondary-C12:0|GlcNI-C3|GlcNII-C2prime-C12:0-secondary-C12:0(2-OH)|GlcNII-C3prime-C10:0|GlcNI-C1-AraN GlcNII-C1prime-AraN [extracellular] + (R)-3-hydroxydecanoate [periplasm] | several | - | pagL | -
Lipid A GlcNII C3-prime palmitoyltransferase (PE, outer leaflet of ourter membrane) | phosphatidylethanolamine dihexadecanoyl [periplasm] + Pseudomonas aeruginosa O5 lipopolysaccharide||modified Lipid A|GlcNI-C2-C12:0-secondary-C12:0|GlcNI-C3|GlcNII-C2prime-C12:0-secondary-C12:0(2-OH)|GlcNII-C3prime-C10:0|GlcNI-C1-AraN GlcNII-C1prime-AraN [extracellular] -> 2-Acyl-sn-glycero-3-phosphoethanolamine (n-C16:0) [periplasm] + Pseudomonas aeruginosa O5 lipopolysaccharide||modified Lipid A|GlcNI-C2-C12:0-secondary-C12:0|GlcNI-C3|GlcNII-C2prime-C12:0-secondary-C12:0(2-OH)|GlcNII-C3prime-C10:0-secondary-C16:0|GlcNI-C1-AraN GlcNII-C1prime-AraN [extracellular] | several | - | PA1343 | -
Lipid A GlcNII C3-prime palmitoyltransferase (PG, outer leaflet of ourter membrane) | Phosphatidylglycerol dihexadecanoyl [periplasm] + Pseudomonas aeruginosa O5 lipopolysaccharide||modified Lipid A|GlcNI-C2-C12:0-secondary-C12:0|GlcNI-C3|GlcNII-C2prime-C12:0-secondary-C12:0(2-OH)|GlcNII-C3prime-C10:0|GlcNI-C1-AraN GlcNII-C1prime-AraN [extracellular] -> 2-Acyl-sn-glycero-3-phosphoglycerol hexadecanoyl [periplasm] + Pseudomonas aeruginosa O5 lipopolysaccharide||modified Lipid A|GlcNI-C2-C12:0-secondary-C12:0|GlcNI-C3|GlcNII-C2prime-C12:0-secondary-C12:0(2-OH)|GlcNII-C3prime-C10:0-secondary-C16:0|GlcNI-C1-AraN GlcNII-C1prime-AraN [extracellular] | several | - | PA1343 | -
Lipid A GlcNII C3-prime palmitoyltransferase (PC, outer leaflet of ourter membrane) | Pseudomonas aeruginosa O5 lipopolysaccharide||modified Lipid A|GlcNI-C2-C12:0-secondary-C12:0|GlcNI-C3|GlcNII-C2prime-C12:0-secondary-C12:0(2-OH)|GlcNII-C3prime-C10:0|GlcNI-C1-AraN GlcNII-C1prime-AraN [extracellular] + 1,2-Dihexadecanoyl-sn-glycero-3-phosphocholine [periplasm] -> Pseudomonas aeruginosa O5 lipopolysaccharide||modified Lipid A|GlcNI-C2-C12:0-secondary-C12:0|GlcNI-C3|GlcNII-C2prime-C12:0-secondary-C12:0(2-OH)|GlcNII-C3prime-C10:0-secondary-C16:0|GlcNI-C1-AraN GlcNII-C1prime-AraN [extracellular] + 2-Acyl-sn-glycero-3-phosphocholine hexadecanoyl [periplasm] | several | - | PA1343 | -
Lipid A GlcNI C3 C10:0(3-OH) hydrolysis | H2O [periplasm] + Pseudomonas aeruginosa O5 lipopolysaccharide||modified Lipid A|GlcNI-C2-C12:0|GlcNI-C3-C10:0|GlcNII-C2prime-C12:0-secondary-C12:0(2-OH)|GlcNII-C3prime-C10:0|GlcNI-C1-AraN GlcNII-C1prime-AraN [extracellular] -> H+ [periplasm] + Pseudomonas aeruginosa O5 lipopolysaccharide||modified Lipid A|GlcNI-C2-C12:0|GlcNI-C3|GlcNII-C2prime-C12:0-secondary-C12:0(2-OH)|GlcNII-C3prime-C10:0|GlcNI-C1-AraN GlcNII-C1prime-AraN [extracellular] + (R)-3-hydroxydecanoate [periplasm] | several | - | pagL | -
Lipid A GlcNII C3-prime palmitoyltransferase (PE, outer leaflet of ourter membrane) | phosphatidylethanolamine dihexadecanoyl [periplasm] + Pseudomonas aeruginosa O5 lipopolysaccharide||modified Lipid A|GlcNI-C2-C12:0|GlcNI-C3|GlcNII-C2prime-C12:0-secondary-C12:0(2-OH)|GlcNII-C3prime-C10:0|GlcNI-C1-AraN GlcNII-C1prime-AraN [extracellular] -> 2-Acyl-sn-glycero-3-phosphoethanolamine (n-C16:0) [periplasm] + Pseudomonas aeruginosa O5 lipopolysaccharide||modified Lipid A|GlcNI-C2-C12:0|GlcNI-C3|GlcNII-C2prime-C12:0-secondary-C12:0(2-OH)|GlcNII-C3prime-C10:0-secondary-C16:0|GlcNI-C1-AraN GlcNII-C1prime-AraN [extracellular] | several | - | PA1343 | -
Lipid A GlcNII C3-prime palmitoyltransferase (PG, outer leaflet of ourter membrane) | Phosphatidylglycerol dihexadecanoyl [periplasm] + Pseudomonas aeruginosa O5 lipopolysaccharide||modified Lipid A|GlcNI-C2-C12:0|GlcNI-C3|GlcNII-C2prime-C12:0-secondary-C12:0(2-OH)|GlcNII-C3prime-C10:0|GlcNI-C1-AraN GlcNII-C1prime-AraN [extracellular] -> 2-Acyl-sn-glycero-3-phosphoglycerol hexadecanoyl [periplasm] + Pseudomonas aeruginosa O5 lipopolysaccharide||modified Lipid A|GlcNI-C2-C12:0|GlcNI-C3|GlcNII-C2prime-C12:0-secondary-C12:0(2-OH)|GlcNII-C3prime-C10:0-secondary-C16:0|GlcNI-C1-AraN GlcNII-C1prime-AraN [extracellular] | several | - | PA1343 | -
Lipid A GlcNII C3-prime palmitoyltransferase (PC, outer leaflet of ourter membrane) | Pseudomonas aeruginosa O5 lipopolysaccharide||modified Lipid A|GlcNI-C2-C12:0|GlcNI-C3|GlcNII-C2prime-C12:0-secondary-C12:0(2-OH)|GlcNII-C3prime-C10:0|GlcNI-C1-AraN GlcNII-C1prime-AraN [extracellular] + 1,2-Dihexadecanoyl-sn-glycero-3-phosphocholine [periplasm] -> Pseudomonas aeruginosa O5 lipopolysaccharide||modified Lipid A|GlcNI-C2-C12:0|GlcNI-C3|GlcNII-C2prime-C12:0-secondary-C12:0(2-OH)|GlcNII-C3prime-C10:0-secondary-C16:0|GlcNI-C1-AraN GlcNII-C1prime-AraN [extracellular] + 2-Acyl-sn-glycero-3-phosphocholine hexadecanoyl [periplasm] | several | - | PA1343 | -
Lipid A GlcNI C3 C10:0(3-OH) hydrolysis | H2O [periplasm] + Pseudomonas aeruginosa O5 lipopolysaccharide||modified Lipid A|GlcNI-C2-C12:0-secondary-C12:0|GlcNI-C3-C10:0|GlcNII-C2prime-C12:0-secondary-C12:0|GlcNII-C3prime-C10:0|no AraN [extracellular] -> H+ [periplasm] + Pseudomonas aeruginosa O5 lipopolysaccharide||modified Lipid A|GlcNI-C2-C12:0-secondary-C12:0|GlcNI-C3|GlcNII-C2prime-C12:0-secondary-C12:0|GlcNII-C3prime-C10:0|no AraN [extracellular] + (R)-3-hydroxydecanoate [periplasm] | several | - | pagL | -
Lipid A GlcNII C3-prime palmitoyltransferase (PE, outer leaflet of ourter membrane) | phosphatidylethanolamine dihexadecanoyl [periplasm] + Pseudomonas aeruginosa O5 lipopolysaccharide||modified Lipid A|GlcNI-C2-C12:0-secondary-C12:0|GlcNI-C3|GlcNII-C2prime-C12:0-secondary-C12:0|GlcNII-C3prime-C10:0|no AraN [extracellular] -> 2-Acyl-sn-glycero-3-phosphoethanolamine (n-C16:0) [periplasm] + Pseudomonas aeruginosa O5 lipopolysaccharide||modified Lipid A|GlcNI-C2-C12:0-secondary-C12:0|GlcNI-C3|GlcNII-C2prime-C12:0-secondary-C12:0|GlcNII-C3prime-C10:0-secondary-C16:0|no AraN [extracellular] | several | - | PA1343 | -
Lipid A GlcNII C3-prime palmitoyltransferase (PG, outer leaflet of ourter membrane) | Phosphatidylglycerol dihexadecanoyl [periplasm] + Pseudomonas aeruginosa O5 lipopolysaccharide||modified Lipid A|GlcNI-C2-C12:0-secondary-C12:0|GlcNI-C3|GlcNII-C2prime-C12:0-secondary-C12:0|GlcNII-C3prime-C10:0|no AraN [extracellular] -> 2-Acyl-sn-glycero-3-phosphoglycerol hexadecanoyl [periplasm] + Pseudomonas aeruginosa O5 lipopolysaccharide||modified Lipid A|GlcNI-C2-C12:0-secondary-C12:0|GlcNI-C3|GlcNII-C2prime-C12:0-secondary-C12:0|GlcNII-C3prime-C10:0-secondary-C16:0|no AraN [extracellular] | several | - | PA1343 | -
Lipid A GlcNII C3-prime palmitoyltransferase (PC, outer leaflet of ourter membrane) | Pseudomonas aeruginosa O5 lipopolysaccharide||modified Lipid A|GlcNI-C2-C12:0-secondary-C12:0|GlcNI-C3|GlcNII-C2prime-C12:0-secondary-C12:0|GlcNII-C3prime-C10:0|no AraN [extracellular] + 1,2-Dihexadecanoyl-sn-glycero-3-phosphocholine [periplasm] -> Pseudomonas aeruginosa O5 lipopolysaccharide||modified Lipid A|GlcNI-C2-C12:0-secondary-C12:0|GlcNI-C3|GlcNII-C2prime-C12:0-secondary-C12:0|GlcNII-C3prime-C10:0-secondary-C16:0|no AraN [extracellular] + 2-Acyl-sn-glycero-3-phosphocholine hexadecanoyl [periplasm] | several | - | PA1343 | -
Lipid A GlcNI C3 C10:0(3-OH) hydrolysis | H2O [periplasm] + Pseudomonas aeruginosa O5 lipopolysaccharide||modified Lipid A|GlcNI-C2-C12:0|GlcNI-C3-C10:0|GlcNII-C2prime-C12:0-secondary-C12:0(2-OH)|GlcNII-C3prime-C10:0|no AraN [extracellular] -> H+ [periplasm] + Pseudomonas aeruginosa O5 lipopolysaccharide||modified Lipid A|GlcNI-C2-C12:0|GlcNI-C3|GlcNII-C2prime-C12:0-secondary-C12:0(2-OH)|GlcNII-C3prime-C10:0|no AraN [extracellular] + (R)-3-hydroxydecanoate [periplasm] | several | - | pagL | -
Lipid A GlcNII C3-prime palmitoyltransferase (PE, outer leaflet of ourter membrane) | phosphatidylethanolamine dihexadecanoyl [periplasm] + Pseudomonas aeruginosa O5 lipopolysaccharide||modified Lipid A|GlcNI-C2-C12:0|GlcNI-C3|GlcNII-C2prime-C12:0-secondary-C12:0(2-OH)|GlcNII-C3prime-C10:0|no AraN [extracellular] -> 2-Acyl-sn-glycero-3-phosphoethanolamine (n-C16:0) [periplasm] + Pseudomonas aeruginosa O5 lipopolysaccharide||modified Lipid A|GlcNI-C2-C12:0|GlcNI-C3|GlcNII-C2prime-C12:0-secondary-C12:0(2-OH)|GlcNII-C3prime-C10:0-secondary-C16:0|no AraN [extracellular] | several | - | PA1343 | -
Lipid A GlcNII C3-prime palmitoyltransferase (PG, outer leaflet of ourter membrane) | Phosphatidylglycerol dihexadecanoyl [periplasm] + Pseudomonas aeruginosa O5 lipopolysaccharide||modified Lipid A|GlcNI-C2-C12:0|GlcNI-C3|GlcNII-C2prime-C12:0-secondary-C12:0(2-OH)|GlcNII-C3prime-C10:0|no AraN [extracellular] -> 2-Acyl-sn-glycero-3-phosphoglycerol hexadecanoyl [periplasm] + Pseudomonas aeruginosa O5 lipopolysaccharide||modified Lipid A|GlcNI-C2-C12:0|GlcNI-C3|GlcNII-C2prime-C12:0-secondary-C12:0(2-OH)|GlcNII-C3prime-C10:0-secondary-C16:0|no AraN [extracellular] | several | - | PA1343 | -
Lipid A GlcNII C3-prime palmitoyltransferase (PC, outer leaflet of ourter membrane) | Pseudomonas aeruginosa O5 lipopolysaccharide||modified Lipid A|GlcNI-C2-C12:0|GlcNI-C3|GlcNII-C2prime-C12:0-secondary-C12:0(2-OH)|GlcNII-C3prime-C10:0|no AraN [extracellular] + 1,2-Dihexadecanoyl-sn-glycero-3-phosphocholine [periplasm] -> Pseudomonas aeruginosa O5 lipopolysaccharide||modified Lipid A|GlcNI-C2-C12:0|GlcNI-C3|GlcNII-C2prime-C12:0-secondary-C12:0(2-OH)|GlcNII-C3prime-C10:0-secondary-C16:0|no AraN [extracellular] + 2-Acyl-sn-glycero-3-phosphocholine hexadecanoyl [periplasm] | several | - | PA1343 | -
Lipid A GlcNI C3 C10:0(3-OH) hydrolysis | H2O [periplasm] + Pseudomonas aeruginosa O5 lipopolysaccharide||modified Lipid A|GlcNI-C2-C12:0|GlcNI-C3-C10:0|GlcNII-C2prime-C12:0-secondary-C12:0(2-OH)|GlcNII-C3prime-C10:0|GlcNII-C1prime-AraN [extracellular] -> H+ [periplasm] + Pseudomonas aeruginosa O5 lipopolysaccharide||modified Lipid A|GlcNI-C2-C12:0|GlcNI-C3|GlcNII-C2prime-C12:0-secondary-C12:0(2-OH)|GlcNII-C3prime-C10:0|GlcNII-C1prime-AraN [extracellular] + (R)-3-hydroxydecanoate [periplasm] | several | - | pagL | -
Lipid A GlcNII C3-prime palmitoyltransferase (PE, outer leaflet of ourter membrane) | phosphatidylethanolamine dihexadecanoyl [periplasm] + Pseudomonas aeruginosa O5 lipopolysaccharide||modified Lipid A|GlcNI-C2-C12:0|GlcNI-C3|GlcNII-C2prime-C12:0-secondary-C12:0(2-OH)|GlcNII-C3prime-C10:0|GlcNII-C1prime-AraN [extracellular] -> 2-Acyl-sn-glycero-3-phosphoethanolamine (n-C16:0) [periplasm] + Pseudomonas aeruginosa O5 lipopolysaccharide||modified Lipid A|GlcNI-C2-C12:0|GlcNI-C3|GlcNII-C2prime-C12:0-secondary-C12:0(2-OH)|GlcNII-C3prime-C10:0-secondary-C16:0|GlcNII-C1prime-AraN [extracellular] | several | - | PA1343 | -
Lipid A GlcNII C3-prime palmitoyltransferase (PG, outer leaflet of ourter membrane) | Phosphatidylglycerol dihexadecanoyl [periplasm] + Pseudomonas aeruginosa O5 lipopolysaccharide||modified Lipid A|GlcNI-C2-C12:0|GlcNI-C3|GlcNII-C2prime-C12:0-secondary-C12:0(2-OH)|GlcNII-C3prime-C10:0|GlcNII-C1prime-AraN [extracellular] -> 2-Acyl-sn-glycero-3-phosphoglycerol hexadecanoyl [periplasm] + Pseudomonas aeruginosa O5 lipopolysaccharide||modified Lipid A|GlcNI-C2-C12:0|GlcNI-C3|GlcNII-C2prime-C12:0-secondary-C12:0(2-OH)|GlcNII-C3prime-C10:0-secondary-C16:0|GlcNII-C1prime-AraN [extracellular] | several | - | PA1343 | -
Lipid A GlcNII C3-prime palmitoyltransferase (PC, outer leaflet of ourter membrane) | Pseudomonas aeruginosa O5 lipopolysaccharide||modified Lipid A|GlcNI-C2-C12:0|GlcNI-C3|GlcNII-C2prime-C12:0-secondary-C12:0(2-OH)|GlcNII-C3prime-C10:0|GlcNII-C1prime-AraN [extracellular] + 1,2-Dihexadecanoyl-sn-glycero-3-phosphocholine [periplasm] -> Pseudomonas aeruginosa O5 lipopolysaccharide||modified Lipid A|GlcNI-C2-C12:0|GlcNI-C3|GlcNII-C2prime-C12:0-secondary-C12:0(2-OH)|GlcNII-C3prime-C10:0-secondary-C16:0|GlcNII-C1prime-AraN [extracellular] + 2-Acyl-sn-glycero-3-phosphocholine hexadecanoyl [periplasm] | several | - | PA1343 | -
Lipid A GlcNI C3 C10:0(3-OH) hydrolysis | H2O [periplasm] + Pseudomonas aeruginosa O5 lipopolysaccharide||modified Lipid A|GlcNI-C2-C12:0-secondary-C12:0(2-OH)|GlcNI-C3-C10:0|GlcNII-C2prime-C12:0|GlcNII-C3prime-C10:0|no AraN [extracellular] -> H+ [periplasm] + Pseudomonas aeruginosa O5 lipopolysaccharide||modified Lipid A|GlcNI-C2-C12:0-secondary-C12:0(2-OH)|GlcNI-C3|GlcNII-C2prime-C12:0|GlcNII-C3prime-C10:0|no AraN [extracellular] + (R)-3-hydroxydecanoate [periplasm] | several | - | pagL | -
Lipid A GlcNII C3-prime palmitoyltransferase (PE, outer leaflet of ourter membrane) | phosphatidylethanolamine dihexadecanoyl [periplasm] + Pseudomonas aeruginosa O5 lipopolysaccharide||modified Lipid A|GlcNI-C2-C12:0-secondary-C12:0(2-OH)|GlcNI-C3|GlcNII-C2prime-C12:0|GlcNII-C3prime-C10:0|no AraN [extracellular] -> 2-Acyl-sn-glycero-3-phosphoethanolamine (n-C16:0) [periplasm] + Pseudomonas aeruginosa O5 lipopolysaccharide||modified Lipid A|GlcNI-C2-C12:0-secondary-C12:0(2-OH)|GlcNI-C3|GlcNII-C2prime-C12:0|GlcNII-C3prime-C10:0-secondary-C16:0|no AraN [extracellular] | several | - | PA1343 | -
Lipid A GlcNII C3-prime palmitoyltransferase (PG, outer leaflet of ourter membrane) | Phosphatidylglycerol dihexadecanoyl [periplasm] + Pseudomonas aeruginosa O5 lipopolysaccharide||modified Lipid A|GlcNI-C2-C12:0-secondary-C12:0(2-OH)|GlcNI-C3|GlcNII-C2prime-C12:0|GlcNII-C3prime-C10:0|no AraN [extracellular] -> 2-Acyl-sn-glycero-3-phosphoglycerol hexadecanoyl [periplasm] + Pseudomonas aeruginosa O5 lipopolysaccharide||modified Lipid A|GlcNI-C2-C12:0-secondary-C12:0(2-OH)|GlcNI-C3|GlcNII-C2prime-C12:0|GlcNII-C3prime-C10:0-secondary-C16:0|no AraN [extracellular] | several | - | PA1343 | -
Lipid A GlcNII C3-prime palmitoyltransferase (PC, outer leaflet of ourter membrane) | Pseudomonas aeruginosa O5 lipopolysaccharide||modified Lipid A|GlcNI-C2-C12:0-secondary-C12:0(2-OH)|GlcNI-C3|GlcNII-C2prime-C12:0|GlcNII-C3prime-C10:0|no AraN [extracellular] + 1,2-Dihexadecanoyl-sn-glycero-3-phosphocholine [periplasm] -> Pseudomonas aeruginosa O5 lipopolysaccharide||modified Lipid A|GlcNI-C2-C12:0-secondary-C12:0(2-OH)|GlcNI-C3|GlcNII-C2prime-C12:0|GlcNII-C3prime-C10:0-secondary-C16:0|no AraN [extracellular] + 2-Acyl-sn-glycero-3-phosphocholine hexadecanoyl [periplasm] | several | - | PA1343 | -
Lipid A GlcNI C3 C10:0(3-OH) hydrolysis | H2O [periplasm] + Pseudomonas aeruginosa O5 lipopolysaccharide||modified Lipid A|GlcNI-C2-C12:0-secondary-C12:0|GlcNI-C3-C10:0|GlcNII-C2prime-C12:0|GlcNII-C3prime-C10:0|GlcNI-C1-AraN GlcNII-C1prime-AraN [extracellular] -> H+ [periplasm] + Pseudomonas aeruginosa O5 lipopolysaccharide||modified Lipid A|GlcNI-C2-C12:0-secondary-C12:0|GlcNI-C3|GlcNII-C2prime-C12:0|GlcNII-C3prime-C10:0|GlcNI-C1-AraN GlcNII-C1prime-AraN [extracellular] + (R)-3-hydroxydecanoate [periplasm] | several | - | pagL | -
Lipid A GlcNII C3-prime palmitoyltransferase (PE, outer leaflet of ourter membrane) | phosphatidylethanolamine dihexadecanoyl [periplasm] + Pseudomonas aeruginosa O5 lipopolysaccharide||modified Lipid A|GlcNI-C2-C12:0-secondary-C12:0|GlcNI-C3|GlcNII-C2prime-C12:0|GlcNII-C3prime-C10:0|GlcNI-C1-AraN GlcNII-C1prime-AraN [extracellular] -> 2-Acyl-sn-glycero-3-phosphoethanolamine (n-C16:0) [periplasm] + Pseudomonas aeruginosa O5 lipopolysaccharide||modified Lipid A|GlcNI-C2-C12:0-secondary-C12:0|GlcNI-C3|GlcNII-C2prime-C12:0|GlcNII-C3prime-C10:0-secondary-C16:0|GlcNI-C1-AraN GlcNII-C1prime-AraN [extracellular] | several | - | PA1343 | -
Lipid A GlcNII C3-prime palmitoyltransferase (PG, outer leaflet of ourter membrane) | Phosphatidylglycerol dihexadecanoyl [periplasm] + Pseudomonas aeruginosa O5 lipopolysaccharide||modified Lipid A|GlcNI-C2-C12:0-secondary-C12:0|GlcNI-C3|GlcNII-C2prime-C12:0|GlcNII-C3prime-C10:0|GlcNI-C1-AraN GlcNII-C1prime-AraN [extracellular] -> 2-Acyl-sn-glycero-3-phosphoglycerol hexadecanoyl [periplasm] + Pseudomonas aeruginosa O5 lipopolysaccharide||modified Lipid A|GlcNI-C2-C12:0-secondary-C12:0|GlcNI-C3|GlcNII-C2prime-C12:0|GlcNII-C3prime-C10:0-secondary-C16:0|GlcNI-C1-AraN GlcNII-C1prime-AraN [extracellular] | several | - | PA1343 | -

Subsystem: Lipopolysaccharide biosynthesis